Fatty Acid Degradation in Clostridium sp. KLE 1755
Subsystem of 1226325.0 (lanl/friendlyNets), a genome-scale metabolic model of Clostridium sp. KLE 1755. It holds 9 reactions and 5 genes.
The model file names no subsystems; reactions are grouped by the subsystem or pathway that their identifiers have in BiGG, VMH, KEGG or MetaCyc, so a group may be only a fragment of its pathway.

1. Octanoyl-CoA:oxygen 2-oxidoreductase, EC 1.3.3.6, 1.3.99.-, 1.3.99.13
   FAD + Octanoyl-CoA + H+ ⇌ FADH2 + (2E)-Octenoyl-CoA  (cytosol)
   Genes: WP_268060002.1

2. (S)-3-Hydroxybutanoyl-CoA:NAD+ oxidoreductase, EC 1.1.1.211, 1.1.1.35
   NAD + (S)-3-Hydroxybutyryl-CoA ⇌ NADH + H+ + Acetoacetyl-CoA  (cytosol)
   Genes: WP_268060585.1 or WP_268060000.1

3. Acetyl-CoA:acetyl-CoA C-acetyltransferase, EC 2.3.1.9
   2 Acetyl-CoA ⇌ CoA + Acetoacetyl-CoA  (cytosol)
   Genes: WP_268061195.1 or WP_268062512.1

4. Lauroyl-CoA:(acceptor) 2,3-oxidoreductase, EC 1.3.3.6, 1.3.99.-, 1.3.99.13
   Lauroyl-CoA + FAD + H+ ⇌ (2E)-Dodecenoyl-CoA + FADH2  (cytosol)
   Genes: WP_268060002.1

5. Decanoyl-CoA:(acceptor) 2,3-oxidoreductase, EC 1.3.3.6, 1.3.99.-, 1.3.99.13
   Decanoyl-CoA + FAD + H+ ⇌ FADH2 + (2E)-Decenoyl-CoA  (cytosol)
   Genes: WP_268060002.1

6. Palmitoyl-CoA:oxygen 2-oxidoreductase, EC 1.3.3.6, 1.3.8.9, 1.3.99.-
   FAD + H+ + Palmitoyl-CoA ⇌ FADH2 + (2E)-Hexadecenoyl-CoA  (cytosol)
   Genes: WP_268060002.1

7. Hexanoyl-CoA:(acceptor) 2,3-oxidoreductase, EC 1.3.3.6, 1.3.8.1, 1.3.99.-
   Hexanoyl-CoA + FAD + H+ ⇌ (2E)-Hexenoyl-CoA + FADH2  (cytosol)
   Genes: WP_268060002.1

8. (S)-3-Hydroxybutanoyl-CoA hydro-lyase, EC 4.2.1.-, 4.2.1.17, 4.2.1.55
   (S)-3-Hydroxybutyryl-CoA ⇌ H2O + Crotonyl-CoA  (cytosol)
   Genes: WP_268060000.1

9. Butanoyl-CoA:oxygen 2-oxidoreductase, EC 1.3.3.6, 1.3.8.1, 1.3.99.-
   Crotonyl-CoA + FADH2 → FAD + H+ + Butyryl-CoA  (cytosol)
   Genes: WP_268060002.1